Exchange/demand reaction in Peptostreptococcus stomatis DSM 17678
Subsystem of Peptostreptococcus_stomatis_DSM_17678 (TobyL98/RP2_gutFBA), a genome-scale metabolic model of Peptostreptococcus stomatis DSM 17678. It holds 143 reactions and 108 genes.

1. DM atp(c)
   H2O + ATP -> H+ + ADP + phosphate  (cytosol)

2. DNA replication
   -> DNA replication  (cytosol)
   Genes: unknown genes and g.2602.peg.1380 and unknown gene and g.2602.peg.1095 and g.2602.peg.1617 and g.2602.peg.302 and g.2602.peg.1110 and g.2602.peg.1818 and g.2602.peg.1591 and g.2602.peg.216 and (g.2602.peg.828 or g.2602.peg.1489) and g.2602.peg.910 and unknown gene and g.2602.peg.854 and g.2602.peg.97 and g.2602.peg.1223 and g.2602.peg.1725 and (g.2602.peg.135 or g.2602.peg.33 or g.2602.peg.1154) and g.2602.peg.254 and (g.2602.peg.276 or g.2602.peg.1346 or g.2602.peg.1521 or g.2602.peg.1795) and g.2602.peg.183 and unknown gene

3. Protein biosynthesis
   -> Protein biosynthesis  (cytosol)
   Genes: g.2602.peg.749 and unknown gene and g.2602.peg.1250 and g.2602.peg.157 and g.2602.peg.250 and g.2602.peg.553 and g.2602.peg.1431 and g.2602.peg.721 and g.2602.peg.1721 and g.2602.peg.889 and unknown gene and g.2602.peg.1311 and g.2602.peg.22 and g.2602.peg.545 and g.2602.peg.1678 and g.2602.peg.547 and g.2602.peg.583 and g.2602.peg.1181 and g.2602.peg.1230 and g.2602.peg.542 and g.2602.peg.316 and g.2602.peg.255 and g.2602.peg.516 and g.2602.peg.1738 and g.2602.peg.445 and g.2602.peg.1207 and g.2602.peg.1746 and g.2602.peg.64 and g.2602.peg.1356 and g.2602.peg.1405 and g.2602.peg.1051 and g.2602.peg.982 and g.2602.peg.1288 and g.2602.peg.339 and g.2602.peg.72 and g.2602.peg.1303 and g.2602.peg.525 and g.2602.peg.506 and g.2602.peg.240 and g.2602.peg.244 and g.2602.peg.1104 and g.2602.peg.615 and g.2602.peg.1532 and g.2602.peg.898 and g.2602.peg.822 and g.2602.peg.372 and g.2602.peg.424 and g.2602.peg.403 and g.2602.peg.444 and unknown gene and g.2602.peg.673 and g.2602.peg.256 and g.2602.peg.1781 and unknown gene and g.2602.peg.955 and g.2602.peg.609 and g.2602.peg.2 and g.2602.peg.825 and g.2602.peg.1066 and g.2602.peg.706 and g.2602.peg.634 and g.2602.peg.1580 and g.2602.peg.679 and g.2602.peg.624 and g.2602.peg.269 and g.2602.peg.1751 and g.2602.peg.407 and g.2602.peg.477 and g.2602.peg.576 and g.2602.peg.1094 and g.2602.peg.1108 and g.2602.peg.177 and g.2602.peg.18 and g.2602.peg.1360 and g.2602.peg.369 and g.2602.peg.818 and g.2602.peg.53

4. RNA transcription
   -> RNA transcription  (cytosol)
   Genes: unknown gene and g.2602.peg.194 and g.2602.peg.1523 and g.2602.peg.35 and g.2602.peg.580 and g.2602.peg.431 and g.2602.peg.99 and g.2602.peg.575 and unknown gene and g.2602.peg.1257 and g.2602.peg.645 and g.2602.peg.520 and g.2602.peg.78

Boundary reactions, cytosol, leaves the system: 5-Methylthio-D-ribose; L-homocysteine; Produced biomass.

Boundary reactions, cytosol, both ways: 4,5-dihydroxy-2,3-pentanedione; Peptidoglycan polymer (n-1 subunits).

Boundary reactions, extracellular space, both ways: 1,2-Diacyl-sn-glycerol (dioctadecanoyl, n-C18:0); meso-2,6-Diaminoheptanedioate; 2-Demethylmenaquinone 8; 2-Oxobutanoate; acetate; N-acetyl-D-glucosamine; Adenine; L-alanine; AMP; L-arabinose; L-asparagine; L-aspartate(1-); Biotin; calcium(2+); L-cysteinylglycine; Choline; Chloride; Co2+; cytosine; Cu2+; L-cysteine; Cytidine; 2-deoxyadenosine; Deoxycytidine; Deoxyguanosine; Fe2+; Fe3+; Folate; Formate; D-Fructose; D-Glucosamine; D-glucose; L-glutamine; L-glutamate(1-); Glycine; Glycerol; Guanine; proton; Water; L-histidine; Hypoxanthine; L-isoleucine; potassium; L-leucine; L-lysinium(1+); Maltose; D-Mannose; L-methionine; L-Methionine Sulfoxide; magnesium; Mn2+; D-Mannitol; Menaquinone 8; Sodium; Nicotinate; Ornithine; L-phenylalanine; Protoheme; hydrogenphosphate; (R)-Pantothenate; L-proline; Putrescine; Pyridoxamine; Pyridoxal; Pyridoxine; Ubiquinone-8; Riboflavin; L-serine; Siroheme; sulfate; Spermidine; Sucrose; Thiamin; L-threonine; Thymidine; Trehalose; L-tryptophan; L-tyrosine; uracil; Uridine; L-valine; Zinc.

Boundary reactions, extracellular space, leaves the system: L-cysteate(1-); acetaldehyde; L-alanyl-L-aspartate; L-alanyl-L-glutamine; L-alanyl-L-glutamate; L-alanylglycine; L-alanyl-L-histidine; L-alanyl-L-leucine; L-alanyl-L-threonine; Arbutin; butyrate; butanesulfonate; Cadmium; Choline sulfate; carbon dioxide; L-Carnitine; ethanesulfonate; galactitol; glycolaldehyde; Glycyl-L-asparagine; Glycyl-L-aspartate; glycine betaine; Gly-Cys; Glycyl-L-glutamine; Glycyl-L-glutamate; Glycylleucine; Glycyl-L-methionine; Glycylphenylalanine; Glycylproline; Glycyl-L-tyrosine; hexanesulfonate; Hg2+; Isethionic acid; Isobutyrate, 2-Methylpropanoate; Isocaproate; Isovalerate, 3-Methylbutanoate; (R)-lactate; D-Methionine; L-methionyl-L-alanine; L-methionine-R-sulfoxide; 3-(n-Morpholino)Propanesulfonic Acid; methanesulfonate; Ammonium; Nitrate; O2; Lead; propionate; Salicin; D-glucitol; Succinate; sulfoacetate; Taurine.

Genes: g.2602.peg.1380, g.2602.peg.1095, g.2602.peg.1617, g.2602.peg.302, g.2602.peg.1110, g.2602.peg.1818, g.2602.peg.1591, g.2602.peg.216, g.2602.peg.828, g.2602.peg.1489, g.2602.peg.910, g.2602.peg.854, g.2602.peg.97, g.2602.peg.1223, g.2602.peg.1725, g.2602.peg.135, g.2602.peg.33, g.2602.peg.1154, g.2602.peg.254, g.2602.peg.276, g.2602.peg.1346, g.2602.peg.1521, g.2602.peg.1795, g.2602.peg.183, g.2602.peg.749, g.2602.peg.1250, g.2602.peg.157, g.2602.peg.250, g.2602.peg.553, g.2602.peg.1431, g.2602.peg.721, g.2602.peg.1721, g.2602.peg.889, g.2602.peg.1311, g.2602.peg.22, g.2602.peg.545, g.2602.peg.1678, g.2602.peg.547, g.2602.peg.583, g.2602.peg.1181, g.2602.peg.1230, g.2602.peg.542, g.2602.peg.316, g.2602.peg.255, g.2602.peg.516, g.2602.peg.1738, g.2602.peg.445, g.2602.peg.1207, g.2602.peg.1746, g.2602.peg.64, g.2602.peg.1356, g.2602.peg.1405, g.2602.peg.1051, g.2602.peg.982, g.2602.peg.1288, g.2602.peg.339, g.2602.peg.72, g.2602.peg.1303, g.2602.peg.525, g.2602.peg.506, g.2602.peg.240, g.2602.peg.244, g.2602.peg.1104, g.2602.peg.615, g.2602.peg.1532, g.2602.peg.898, g.2602.peg.822, g.2602.peg.372, g.2602.peg.424, g.2602.peg.403, g.2602.peg.444, g.2602.peg.673, g.2602.peg.256, g.2602.peg.1781, g.2602.peg.955, g.2602.peg.609, g.2602.peg.2, g.2602.peg.825, g.2602.peg.1066, g.2602.peg.706, g.2602.peg.634, g.2602.peg.1580, g.2602.peg.679, g.2602.peg.624, g.2602.peg.269, g.2602.peg.1751, g.2602.peg.407, g.2602.peg.477, g.2602.peg.576, g.2602.peg.1094, g.2602.peg.1108, g.2602.peg.177, g.2602.peg.18, g.2602.peg.1360, g.2602.peg.369, g.2602.peg.818, g.2602.peg.53, g.2602.peg.194, g.2602.peg.1523, g.2602.peg.35, g.2602.peg.580, g.2602.peg.431, g.2602.peg.99, g.2602.peg.575, g.2602.peg.1257, g.2602.peg.645, g.2602.peg.520, g.2602.peg.78